Reactions with no subsystem in [Bacteroides] sp. CAG:545 (metagenomic species pangenome msp_0327) (part 1 of 3)
Subsystem of Gut microbiome atlas model msp_0327, a genome-scale metabolic model of [Bacteroides] sp. CAG:545 (metagenomic species pangenome msp_0327). It holds 534 reactions.

1. Triphosphate phosphohydrolase, EC 3.6.1.25, 3.6.1.1
   Phosphate + PPi → H2O + Triphosphate  (cytosol)

2. ATP:polyphosphate phosphotransferase, EC 2.7.4.1
   ADP + H+ + Triphosphate → ATP + PPi  (cytosol)

3. adenylate kinase (Inorganic triphosphate), EC 2.7.4.3
   AMP + H+ + Triphosphate ⇌ ADP + PPi  (cytosol)

4. S-Adenosyl-L-homocysteine aminohydrolase, EC 3.5.4.28
   NH3 + S-Inosyl-L-homocysteine → H2O + S-Adenosyl-homocysteine + H+  (cytosol)

5. S-adenosyl-L-methionine:cobalt-factor-II C20-methyltransferase, EC 2.1.1.151
   S-Adenosyl-L-methionine + Cobalt-precorrin 2 ⇌ S-Adenosyl-homocysteine + H+ + Cobalt-precorrin 3  (cytosol)

6. uroporphyrinogen methyltransferase, EC 2.1.1.107
   2 S-Adenosyl-L-methionine + UroporphyrinogenIII ⇌ 2 S-Adenosyl-homocysteine + 4 H+ + Sirohydrochlorin  (cytosol)

7. sirohydrochlorin ferrochelatase
   Fe2+ + Sirohydrochlorin ⇌ 2 H+ + Siroheme  (cytosol)

8. Biomass_Bacteria
   54.613 H2O + 59.98 ATP + 0.001787 NAD + 4.5e-05 NADH + 0.000335 NADPH + 0.000112 NADP + 0.000168 CoA + 0.01128 NH3 + 0.000223 FAD + 0.000223 Pyridoxal phosphate + 0.000223 S-Adenosyl-L-methionine + 0.000279 Acetyl-CoA + 0.2557 L-Glutamate + 0.000223 Heme + 0.003008 Mn2+ + 0.5953 Glycine + 0.003008 Zn2+ + 0.4991 L-Alanine + 0.2091 GTP + 0.3334 L-Lysine + 0.2342 L-Aspartate + 0.000223 GSH + 0.00376 Sulfate + 0.2874 L-Arginine + 0.1298 CTP + 0.2557 L-Glutamine + 0.2097 L-Serine + 0.000223 TPP + 0.003008 Cu2+ + 0.1493 L-Methionine + 0.1401 UTP + 0.004512 Ca2+ + 0.05523 L-Tryptophan + 0.18 L-Phenylalanine + 0.134 L-Tyrosine + 3.1e-05 Malonyl-CoA + 9.8e-05 Succinyl-CoA + 0.08899 L-Cysteine + 0.000223 Tetrahydrofolate + 0.004512 Cl- + 0.4378 L-Leucine + 0.02481 dATP + 0.03327 Putrescine + 0.0921 L-Histidine + 0.000223 5-10-Methylenetetrahydrofolate + 0.2148 L-Proline + 0.2342 L-Asparagine + 0.003008 Co2+ + 0.4119 L-Valine + 0.2465 L-Threonine + 0.000223 10-Formyltetrahydrofolate + 0.000223 Chorismate + 0.000223 Riboflavin + 0.02561 dGTP + 0.007519 Mg + 0.006744 Spermidine + 0.2823 L-Isoleucine + 0.000223 5-Methyltetrahydrofolate + 0.02561 dCTP + 0.02481 TTP + 0.000223 Siroheme + 5.5e-05 Bactoprenyl diphosphate + 0.006767 Fe2+ + 0.006767 fe3 + 0.001345 two linked disacharide tripeptide murein units (uncrosslinked, middle of chain) + 0.000605 two disacharide linked murein units, tripeptide crosslinked tetrapeptide (A2pm->D-ala) (middle of chain) + 0.005381 two linked disacharide tetrapeptide murein units (uncrosslinked, middle of chain) + 0.005448 two disacharide linked murein units, tetrapeptide corsslinked tetrapeptide (A2pm->D-ala) (middle of chain) + 0.000673 three disacharide linked murein units (tetrapeptide crosslinked tetrapeptide (A2pm->D-ala) & tetrapeptide corsslinked tetrapeptide (A2pm->D-ala)) (middle of chain) → 59.81 ADP + 58.8062 Phosphate + 0.7498 PPi + 59.81 H+ + Biomass  (cytosol)

9. (S)-Malate:oxygen oxidoreductase, EC 1.1.3.3
   O2 + L-Malate → H2O2 + Oxaloacetate  (cytosol)

10. Acetyl-CoA:glycine C-acetyltransferase, EC 2.3.1.29
   CoA + 2-Amino-acetoacetate → Acetyl-CoA + Glycine  (cytosol)

11. Acetyl-CoA:maltose O-acetyltransferase, EC 2.3.1.79
   Acetyl-CoA + Maltose → CoA + Acetyl-maltose  (cytosol)

12. Acetyl-CoA:chloramphenicol O3-acetyltransferase, EC 2.3.1.28
   Acetyl-CoA + Chloramphenicol → CoA + Chloramphenicol 3-acetate  (cytosol)

13. KAS8, EC 2.3.1.41
   14 NADPH + Acetyl-CoA + 20 H+ + 7 Malonyl-CoA → 6 H2O + 14 NADP + 8 CoA + 7 CO2 + Palmitate  (cytosol)

14. b-ketoacyl synthetase (n-C14:0), EC 2.3.1.41
   12 NADPH + Acetyl-CoA + 17 H+ + 6 Malonyl-CoA → 5 H2O + 12 NADP + 7 CoA + 6 CO2 + Myristic acid  (cytosol)

15. Acyl-CoA:beta-D-galactoside 6-acetyltransferase, EC 2.3.1.18
   Acetyl-CoA + beta-D-Galactoside → CoA + 6-Acetyl-beta-D-galactoside  (cytosol)

16. acetyl-CoA:2-arylethylamine N-acetyltransferase, EC 2.3.1.87
   Acetyl-CoA + 2-Arylethylamine → CoA + N-Acetyl-2-arylethylamine  (cytosol)

17. Acetyl-CoA:heparan-alpha-D-glucosaminide N-acetyltransferase, EC 2.3.1.78
   Acetyl-CoA + Heparan sulfate alpha-D-glucosaminide ⇌ CoA + Heparan sulfate N-acetyl-alpha-D-glucosaminide  (cytosol)

18. D-glucose O-acetyltransferase, EC 2.3.1.79
   Acetyl-CoA + D-Glucose → CoA + 6-Acetyl-D-glucose  (cytosol)

19. b-ketoacyl synthetase (n-C18:0), EC 2.3.1.41
   16 NADPH + Acetyl-CoA + 23 H+ + 8 Malonyl-CoA → 7 H2O + 16 NADP + 9 CoA + 8 CO2 + ocdca  (cytosol)

20. fatty-acid-CoA ligase (octadecanoate transport via vectoral Co-A coupling), EC 6.2.1.3
   ATP + CoA + H+ + ocdca → PPi + AMP + strcoa  (cytosol)

21. G3POA_BS, EC 2.3.1.15
   Glycerol-3-phosphate + 0.1 Palmitoyl-CoA + 0.03 strcoa + 0.03 Myristoyl-CoA + 0.07 fa11coa + 0.17 fa12coa + 0.01 fa1coa + 0.2 fa3coa + 0.34 fa4coa + 0.05 fa6coa ⇌ CoA + 0.01 1ag3p_BS  (cytosol)

22. glycerol-3-phosphate O-acyltransferase, EC 2.3.1.15
   Glycerol-3-phosphate + 0.1 Palmitoyl-CoA + 0.03 strcoa + 0.03 Myristoyl-CoA + 0.07 Iso-C17:0 CoA + 0.17 Anteiso-C17:0 CoA + 0.01 Iso-C14:0 CoA + 0.2 Iso-C15:0 CoA + 0.34 Anteiso-C15:0 CoA + 0.05 Iso-C16:0 CoA ⇌ CoA + 0.01 1ag3p_BS  (cytosol)

23. stearoyl-1-acylglycerol-3-phosphate O-acyltransferase, EC 2.3.1.51
   strcoa + 1-octadecanoyl-sn-glycerol 3-phosphate → CoA + 1,2-dioctadecanoyl-sn-glycerol 3-phosphate  (cytosol)

24. CDP-diacylglycerol synthetase (n-C18:0), EC 2.7.7.41
   CTP + 1,2-dioctadecanoyl-sn-glycerol 3-phosphate ⇌ PPi + CDP-1,2-dioctadecanoylglycerol  (cytosol)

25. Phosphatidylglycerol synthase (n-C18:0), EC 2.7.8.5
   Glycerol-3-phosphate + CDP-1,2-dioctadecanoylglycerol ⇌ CMP + Phosphatidylglycerophosphate dioctadecanoyl  (cytosol)

26. phosphatidylglycerol phosphate phosphatase (n-C18:0), EC 3.1.3.27
   H2O + Phosphatidylglycerophosphate dioctadecanoyl → Phosphate + H+ + Phosphatidylglycerol dioctadecanoyl  (cytosol)

27. Phosphatidylserine syntase (n-C18:0), EC 2.7.8.8
   L-Serine + CDP-1,2-dioctadecanoylglycerol → CMP + H+ + phosphatidylserine dioctadecanoyl  (cytosol)

28. Phosphatidylserine decarboxylase (n-C18:0), EC 4.1.1.65
   2 H+ + phosphatidylserine dioctadecanoyl ⇌ CO2 + phosphatidylethanolamine dioctadecanoyl  (cytosol)

29. Phosphatidate phosphatase (n-C18:0), EC 3.1.3.4
   H2O + 1,2-dioctadecanoyl-sn-glycerol 3-phosphate → Phosphate + H+ + 1,2-Diacyl-sn-glycerol dioctadecanoyl  (cytosol)

30. diacylglycerol kinase (n-C18:0), EC 2.7.1.107
   ATP + 1,2-Diacyl-sn-glycerol dioctadecanoyl → ADP + 1,2-dioctadecanoyl-sn-glycerol 3-phosphate  (cytosol)

31. b-ketoacyl synthetase (n-C18:1), EC 2.3.1.41
   15 NADPH + Acetyl-CoA + 22 H+ + 8 Malonyl-CoA → 7 H2O + 15 NADP + 9 CoA + 8 CO2 + octadecenoate  (cytosol)

32. fatty-acid-CoA ligase (octadecenoate transport via vectoral Co-A coupling), EC 6.2.1.3
   ATP + CoA + H+ + octadecenoate → PPi + AMP + Octadecenoyl-CoA  (cytosol)

33. b-ketoacyl synthetase (n-C16:1), EC 2.3.1.41
   13 NADPH + Acetyl-CoA + 19 H+ + 7 Malonyl-CoA → 6 H2O + 13 NADP + 8 CoA + 7 CO2 + hexadecenoate  (cytosol)

34. fatty-acid-CoA ligase (hexadecenoate transport via vectoral Co-A coupling), EC 6.2.1.3
   ATP + CoA + H+ + hexadecenoate → PPi + AMP + Hexadecenoyl-CoA  (cytosol)

35. acetyl-CoA:phosphinothricin N-acetyltransferase, EC 2.3.1.183
   Acetyl-CoA + Phosphinothricin ⇌ CoA + N-Acetylphinothricin  (cytosol)

36. Glycodeoxycholate amidohydrolase, EC 3.5.1.24
   H2O + Glycodeoxycholate ⇌ Glycine + Deoxycholate  (cytosol)

37. aminopeptidase (pro-gly), EC 3.4.11.2
   H2O + L-Prolinylglycine ⇌ Glycine + L-Proline  (cytosol)

38. glycine-cleavage complex (lipoamide), mitochondrial, EC 1.4.4.2
   Glycine + H+ + Lipoamide ⇌ CO2 + S-aminomethyldihydrolipoamide  (cytosol)

39. glycine-cleavage system (lipoamide) irreversible, mitochondrial, EC 2.1.2.10
   Tetrahydrofolate + S-aminomethyldihydrolipoamide ⇌ NH3 + 5-10-Methylenetetrahydrofolate + Dihydrolipoamide  (cytosol)

40. 5-Methyltetrahyfrofolate:(acceptor) oxidoreductase, EC 1.5.1.20, 1.7.99.5
   5-10-Methylenetetrahydrofolate + FADH2 ⇌ FAD + 5-Methyltetrahydrofolate  (cytosol)

41. 5,10-Methylenetetrahydrofolate:tRNA-UpsiC, EC 2.1.1.74
   5-10-Methylenetetrahydrofolate + FADH2 + tRNA UpsiC → FAD + Tetrahydrofolate + tRNA TpsiC  (cytosol)

42. 5,6,7,8-Tetrahydrofolate:NAD+ oxidoreductase, EC 1.5.1.3
   NAD + Tetrahydrofolate → NADH + 3 H+ + Folate  (cytosol)

43. 5,6,7,8-Tetrahydrofolate:NADP+ oxidoreductase, EC 1.5.1.3
   NADP + Tetrahydrofolate → NADPH + 3 H+ + Folate  (cytosol)

44. TMDSf, EC 2.1.1.45
   5-10-Methylenetetrahydrofolate + dUMP + FMNH2 ⇌ FMN + Tetrahydrofolate + dTMP  (cytosol)

45. PDH2, EC 1.2.7.1
   CoA + Pyruvate + FMN + H+ → CO2 + Acetyl-CoA + FMNH2  (cytosol)

46. Dihydrolipoamide:NAD+ oxidoreductase, EC 1.8.1.4
   NAD + Dihydrolipoamide ⇌ NADH + H+ + Lipoamide  (cytosol)

47. Taurodeoxycholate amidohydrolase, EC 3.5.1.24
   H2O + Taurodeoxycholate ⇌ Taurine + Deoxycholate  (cytosol)

48. D-Mannitol-1-phosphate:NAD+ 5-oxidoreductase, EC 1.1.1.17
   NAD + D-mannitol-1-phosphate ⇌ NADH + H+ + D-fructose-6-phosphate  (cytosol)

49. Pyrophosphate:D-fructose-6-phosphate 1-phosphotransferase, EC 2.7.1.90
   PPi + D-fructose-6-phosphate → Phosphate + H+ + D-fructose-1,6-bisphosphate  (cytosol)

50. CTP:D-fructose-6-phosphate 1-phosphotransferase, EC 2.7.1.11
   CTP + D-fructose-6-phosphate → CDP + D-fructose-1,6-bisphosphate  (cytosol)

51. CTP:pyruvate O2-phosphotransferase, EC 2.7.1.40
   Phosphoenolpyruvate + CDP → Pyruvate + CTP  (cytosol)

52. Cystathionine L-homocysteine-lyase (deaminating), EC 4.4.1.8
   H2O + Cystathionine ⇌ NH3 + Pyruvate + Homocysteine  (cytosol)

53. 2-Acetolactate pyruvate-lyase (carboxylating), EC 2.2.1.6
   TPP + ALCTT ⇌ Pyruvate + 2-Hydroxyethyl-ThPP  (cytosol)

54. rxn05938, EC 1.2.7.1
   CoA + Pyruvate + Oxidizedferredoxin → CO2 + Acetyl-CoA + H+ + Reducedferredoxin  (cytosol)

55. L-Glutamate:ferredoxin oxidoreductase (transaminating), EC 1.4.7.1
   2 L-Glutamate + Oxidizedferredoxin ⇌ 2-Oxoglutarate + L-Glutamine + 2 H+ + Reducedferredoxin  (cytosol)

56. 4-Hydroxy-L-glutamate:2-oxoglutarate aminotransferase, EC 2.6.1.23, 2.6.1.1
   2-Oxoglutarate + 4-Hydroxy-L-glutamate ⇌ L-Glutamate + 4-Hydroxy-2-oxoglutarate  (cytosol)

57. 10-Formyltetrahydrofolate:L-glutamate ligase (ADP-forming), EC 6.3.2.12, 6.3.2.17
   ATP + L-Glutamate + 10-Formyltetrahydrofolate → ADP + Phosphate + H+ + 10-Formyl-THF-L-glutamate  (cytosol)

58. 10-Formyltetrahydrofolyl L-glutamate:L-glutamate gamma-ligase, EC 6.3.2.17
   ATP + L-Glutamate + 10-Formyl-THF-L-glutamate → ADP + Phosphate + H+ + 10-Formyl-THF-polyglutamate  (cytosol)

59. Oxalosuccinate:NADP+ oxidoreductase (decarboxylating), EC 1.1.1.42
   NADPH + CO2 + 2-Oxoglutarate → NADP + 2 H+ + Oxalosuccinate  (cytosol)

60. 2-oxoglutarate synthase (rev), EC 1.2.7.3
   CO2 + H+ + Succinyl-CoA + Reducedferredoxin ⇌ CoA + 2-Oxoglutarate + Oxidizedferredoxin  (cytosol)

61. rxn11732, EC 1.1.1.95
   NADH + 2-Oxoglutarate + H+ → NAD + 2-Hydroxyglutarate  (cytosol)

62. Ferredoxin:NADP+ oxidoreductase, EC 1.18.1.2
   NADP + H+ + Reducedferredoxin ⇌ NADPH + Oxidizedferredoxin  (cytosol)

63. 2-oxobutanoate:ferredoxin 2-oxidoreductase (CoA-propionylating), EC 1.2.7.1, 1.2.7.2
   CoA + 2-Oxobutyrate + Oxidizedferredoxin ⇌ CO2 + H+ + Propionyl-CoA + Reducedferredoxin  (cytosol)

64. 3-(indol-3-yl)pyruvate:ferredoxin oxidoreductase, EC 1.2.7.8
   CO2 + H+ + S-2-(Indol-3-yl)acetyl-CoA + Reducedferredoxin → CoA + Indolepyruvate + Oxidizedferredoxin  (cytosol)

65. Phosphoenolpyruvate:protein-L-histidine N-pros-phosphotransferase, EC 2.7.3.9
   Pyruvate + H+ + Protein N-pros-phosphohistidine → Phosphoenolpyruvate + Protein histidine  (cytosol)

66. UTP:pyruvate O2-phosphotransferase, EC 2.7.1.40
   UDP + Phosphoenolpyruvate → Pyruvate + UTP  (cytosol)

67. Hypothetical enzyme
   H2O + Pyruvate + Glyceraldehyde3-phosphate → Phosphate + CO2 + 1-Deoxy-D-xylulose  (cytosol)

68. thiazole synthesis from xylulose
   L-Tyrosine + L-Cysteine + 1-Deoxy-D-xylulose → H2O + CO2 + NH3 + Pyruvate + 2 H+ + 4-Methyl-5--2-hydroxyethyl-thiazole + 4-Hydroxy-benzylalcohol  (cytosol)

69. rxn90004, EC 2.7.1.40
   Pyruvate + dCTP ⇌ Phosphoenolpyruvate + dCDP  (cytosol)

70. ITP:pyruvate O2-phosphotransferase, EC 2.7.1.40
   Phosphoenolpyruvate + IDP → Pyruvate + ITP  (cytosol)

71. rxn90005, EC 2.7.1.40
   Pyruvate + TTP ⇌ Phosphoenolpyruvate + dTDP  (cytosol)

72. ITP:D-fructose-6-phosphate 1-phosphotransferase, EC 2.7.1.11
   ITP + D-fructose-6-phosphate → IDP + D-fructose-1,6-bisphosphate  (cytosol)

73. adentylate kinase (ITP), EC 2.7.4.3
   AMP + ITP ⇌ ADP + IDP  (cytosol)

74. ITP:Sedoheptulose 7-phosphate 1-phosphotransferase, EC 2.7.1.11
   ITP + Sedoheptulose7-phosphate → IDP + Sedoheptulose 1,7-bisphosphate  (cytosol)

75. 4-hydroxy-benzyl-alcohol dehydrogenase
   NAD + 4-Hydroxy-benzylalcohol ⇌ NADH + H+ + p-Hydroxybenzaldehyde  (cytosol)

76. UTP:D-fructose-6-phosphate 1-phosphotransferase, EC 2.7.1.11
   UTP + D-fructose-6-phosphate → UDP + D-fructose-1,6-bisphosphate  (cytosol)

77. UTP:Sedoheptulose 7-phosphate 1-phosphotransferase, EC 2.7.1.11
   UTP + Sedoheptulose7-phosphate → UDP + Sedoheptulose 1,7-bisphosphate  (cytosol)

78. UDP-N-acetylglucosamine diphosphorylase, EC 2.7.7.23
   UTP + N-Acetyl-D-glucosamine1-phosphate ⇌ PPi + UDP-N-acetyl-D-galactosamine  (cytosol)

79. UDP-N-acetyl-D-galactosamine pyrophosphohydrolase (periplasm), EC 3.6.1.45
   H2O + UDP-N-acetyl-D-galactosamine → UMP + N-Acetyl-D-galactosamine 1-phosphate  (cytosol)

80. UDPMurAc(oyl-L-Ala-D-gamma-Glu-L-Lys-D-Ala-D-Ala):undecaprenyl-, EC 2.7.8.13
   Undecaprenylphosphate + UDP-N-acetylmuramoyl-L-alanyl-D-glutamyl-L-lysyl-D-alanyl-D-alanine ⇌ UMP + N-acetylmuramoyl-L-alanyl-D-glutamyl-L-lysyl-D-alanyl-D-alanine-diphosphoundecaprenol  (cytosol)

81. UDP-N-acetylglucosamine-N-acetylmuramyl-(pentapeptide)pyrophosphoryl-undecaprenol N-acetylglucosamine transferase, EC 2.4.1.227
   UDP-N-acetylglucosamine + N-acetylmuramoyl-L-alanyl-D-glutamyl-L-lysyl-D-alanyl-D-alanine-diphosphoundecaprenol ⇌ UDP + Undecaprenyl-diphospho-N-acetylmuramoyl-(N-acetylglucosamine)-L-alanyl-D-glutamyl-L-lysyl-D-alanyl-D-alanine  (cytosol)

82. Undecaprenyl-diphospho-N-acetylmuramoyl-(N-acetylglucosamine)-, EC 6.3.1.2
   ATP + NH3 + Undecaprenyl-diphospho-N-acetylmuramoyl-(N-acetylglucosamine)-L-alanyl-D-glutamyl-L-lysyl-D-alanyl-D-alanine → ADP + Phosphate + H+ + Undecaprenyl-diphospho-N-acetylmuramoyl-(N-acetylglucosamine)-L-alanyl-D-glutaminyl-L-lysyl-D-alanyl-D-alanine  (cytosol)

83. N-acetyl-D-galactosamine 1-phosphatase (periplasm), EC 3.1.3.10
   H2O + N-Acetyl-D-galactosamine 1-phosphate → Phosphate + H+ + N-Acetyl-D-chondrosamine  (cytosol)

84. (S)-2-Aceto-2-hydroxybutanoate pyruvate-lyase (carboxylating), EC 2.2.1.6
   2-Oxobutyrate + 2-Hydroxyethyl-ThPP → TPP + 2-Aceto-2-hydroxybutanoate  (cytosol)

85. D-xylulose-5-phosphate:thiamin diphosphate, EC 2.2.1.1, 2.2.1.3
   TPP + D-Xylulose5-phosphate ⇌ Glyceraldehyde3-phosphate + 2-(1,2-Dihydroxyethyl)-TPP  (cytosol)

86. D-Sedoheptulose-7-phosphate:thiamin diphosphate, EC 2.2.1.1
   TPP + Sedoheptulose7-phosphate ⇌ ribose-5-phosphate + 2-(1,2-Dihydroxyethyl)-TPP  (cytosol)

87. CTP:Sedoheptulose 7-phosphate 1-phosphotransferase, EC 2.7.1.11
   CTP + Sedoheptulose7-phosphate → CDP + Sedoheptulose 1,7-bisphosphate  (cytosol)

88. CDP-diacylglycerol synthetase (n-C12:0), EC 2.7.7.41
   CTP + 1,2-didodecanoyl-sn-glycerol 3-phosphate ⇌ PPi + CDP-1,2-didodecanoylglycerol  (cytosol)

89. Phosphatidylglycerol synthase (n-C12:0), EC 2.7.8.5
   Glycerol-3-phosphate + CDP-1,2-didodecanoylglycerol ⇌ CMP + Phosphatidylglycerophosphate didodecanoyl  (cytosol)

90. phosphatidylglycerol phosphate phosphatase (n-C14:0), EC 3.1.3.27
   H2O + Phosphatidylglycerophosphate didodecanoyl → Phosphate + H+ + Phosphatidylglycerol didodecanoyl  (cytosol)

91. Phosphatidylserine syntase (n-C12:0), EC 2.7.8.8
   L-Serine + CDP-1,2-didodecanoylglycerol → CMP + H+ + phosphatidylserine didodecanoyl  (cytosol)

92. Phosphatidylserine decarboxylase (n-C12:0), EC 4.1.1.65
   2 H+ + phosphatidylserine didodecanoyl ⇌ CO2 + phosphatidylethanolamine didodecanoyl  (cytosol)

93. CDP-diacylglycerol synthetase (n-C14:0), EC 2.7.7.41
   CTP + 1,2-ditetradecanoyl-sn-glycerol 3-phosphate ⇌ PPi + CDP-1,2-ditetradecanoylglycerol  (cytosol)

94. Phosphatidylglycerol synthase (n-C14:0), EC 2.7.8.5
   Glycerol-3-phosphate + CDP-1,2-ditetradecanoylglycerol ⇌ CMP + Phosphatidylglycerophosphate ditetradecanoyl  (cytosol)

95. phosphatidylglycerol phosphate phosphatase (n-C14:0), EC 3.1.3.27
   H2O + Phosphatidylglycerophosphate ditetradecanoyl → Phosphate + H+ + Phosphatidylglycerol ditetradecanoyl  (cytosol)

96. Phosphatidylserine syntase (n-C14:0), EC 2.7.8.8
   L-Serine + CDP-1,2-ditetradecanoylglycerol → CMP + H+ + phosphatidylserine ditetradecanoyl  (cytosol)

97. Phosphatidylserine decarboxylase (n-C14:0), EC 4.1.1.65
   2 H+ + phosphatidylserine ditetradecanoyl ⇌ CO2 + phosphatidylethanolamine ditetradecanoyl  (cytosol)

98. CDP-diacylglycerol synthetase (n-C14:1), EC 2.7.7.41
   CTP + 1,2-ditetradec-7-enoyl-sn-glycerol 3-phosphate ⇌ PPi + CDP-1,2-ditetradec-7-enoylglycerol  (cytosol)

99. Phosphatidylglycerol synthase (n-C14:1), EC 2.7.8.5
   Glycerol-3-phosphate + CDP-1,2-ditetradec-7-enoylglycerol ⇌ CMP + Phosphatidylglycerophosphate ditetradec-7-enoyl  (cytosol)

100. phosphatidylglycerol phosphate phosphatase (n-C14:1), EC 3.1.3.27
   H2O + Phosphatidylglycerophosphate ditetradec-7-enoyl → Phosphate + H+ + Phosphatidylglycerol ditetradec-7-enoyl  (cytosol)

101. Phosphatidylserine syntase (n-C14:1), EC 2.7.8.8
   L-Serine + CDP-1,2-ditetradec-7-enoylglycerol → CMP + H+ + phosphatidylserine ditetradec-7-enoyl  (cytosol)

102. Phosphatidylserine decarboxylase (n-C14:1), EC 4.1.1.65
   2 H+ + phosphatidylserine ditetradec-7-enoyl ⇌ CO2 + phosphatidylethanolamine ditetradec-7-enoyl  (cytosol)

103. CDP-diacylglycerol synthetase (n-C16:0), EC 2.7.7.41
   CTP + 1,2-dihexadecanoyl-sn-glycerol 3-phosphate ⇌ PPi + CDP-1,2-dihexadecanoylglycerol  (cytosol)

104. Phosphatidylglycerol synthase (n-C16:0), EC 2.7.8.5
   Glycerol-3-phosphate + CDP-1,2-dihexadecanoylglycerol → CMP + Phosphatidylglycerophosphate dihexadecanoyl  (cytosol)

105. phosphatidylglycerol phosphate phosphatase (n-C16:0), EC 3.1.3.27
   H2O + Phosphatidylglycerophosphate dihexadecanoyl → Phosphate + H+ + Phosphatidylglycerol dihexadecanoyl  (cytosol)

106. Phosphatidylserine syntase (n-C16:0), EC 2.7.8.8
   L-Serine + CDP-1,2-dihexadecanoylglycerol → CMP + H+ + phosphatidylserine dihexadecanoyl  (cytosol)

107. Phosphatidylserine decarboxylase (n-C16:0), EC 4.1.1.65
   2 H+ + phosphatidylserine dihexadecanoyl ⇌ CO2 + phosphatidylethanolamine dihexadecanoyl  (cytosol)

108. CDP-diacylglycerol synthetase (n-C16:1), EC 2.7.7.41
   CTP + 1,2-dihexadec-9-enoyl-sn-glycerol 3-phosphate ⇌ PPi + CDP-1,2-dihexadec-9-enoylglycerol  (cytosol)

109. Phosphatidylglycerol synthase (n-C16:1), EC 2.7.8.5
   Glycerol-3-phosphate + CDP-1,2-dihexadec-9-enoylglycerol ⇌ CMP + Phosphatidylglycerophosphate dihexadec-9-enoyl  (cytosol)

110. phosphatidylglycerol phosphate phosphatase (n-C16:1), EC 3.1.3.27
   H2O + Phosphatidylglycerophosphate dihexadec-9-enoyl → Phosphate + H+ + Phosphatidylglycerol dihexadec-9-enoyl  (cytosol)

111. cyclopropane fatty acid synthase (Phosphatidylglycerol, n-C16:0), EC 2.1.1.79
   2 S-Adenosyl-L-methionine + Phosphatidylglycerol dihexadec-9-enoyl → 2 S-Adenosyl-homocysteine + 2 H+ + cyclopropane phosphatidylglycerol dihexadec-9,10-cyclo-anoyl  (cytosol)

112. Phosphatidylserine syntase (n-C16:1), EC 2.7.8.8
   L-Serine + CDP-1,2-dihexadec-9-enoylglycerol → CMP + H+ + phosphatidylserine dihexadec-9-enoyl  (cytosol)

113. Phosphatidylserine decarboxylase (n-C16:1), EC 4.1.1.65
   2 H+ + phosphatidylserine dihexadec-9-enoyl ⇌ CO2 + phosphatidylethanolamine dihexadec-9enoyl  (cytosol)

114. cyclopropane fatty acid synthase (Phosphatidylethanolamine, n-C16:0), EC 2.1.1.79
   2 S-Adenosyl-L-methionine + phosphatidylethanolamine dihexadec-9enoyl → 2 S-Adenosyl-homocysteine + 3 H+ + cyclopropane phosphatidylethanolamine dihexadec-9,10-cyclo-anoyl  (cytosol)

115. CDP-diacylglycerol synthetase (n-C18:1), EC 2.7.7.41
   CTP + 1,2-dioctadec-11-enoyl-sn-glycerol 3-phosphate ⇌ PPi + CDP-1,2-dioctadec-11-enoylglycerol  (cytosol)

116. Phosphatidylglycerol synthase (n-C18:1), EC 2.7.8.5
   Glycerol-3-phosphate + CDP-1,2-dioctadec-11-enoylglycerol ⇌ CMP + Phosphatidylglycerophosphate dioctadec-11-enoyl  (cytosol)

117. phosphatidylglycerol phosphate phosphatase (n-C18:1), EC 3.1.3.27
   H2O + Phosphatidylglycerophosphate dioctadec-11-enoyl → Phosphate + H+ + Phosphatidylglycerol dioctadec-11-enoyl  (cytosol)

118. cyclopropane fatty acid synthase (Phosphatidylglycerol, n-C18:0), EC 2.1.1.79
   2 S-Adenosyl-L-methionine + Phosphatidylglycerol dioctadec-11-enoyl → 2 S-Adenosyl-homocysteine + 2 H+ + cyclopropane phosphatidylglycerol dioctadec-11,12-cyclo-anoyl  (cytosol)

119. Phosphatidylserine syntase (n-C18:1), EC 2.7.8.8
   L-Serine + CDP-1,2-dioctadec-11-enoylglycerol → CMP + H+ + phosphatidylserine dioctadec-11-enoyl  (cytosol)

120. Phosphatidylserine decarboxylase (n-C18:1), EC 4.1.1.65
   2 H+ + phosphatidylserine dioctadec-11-enoyl ⇌ CO2 + phosphatidylethanolamine dioctadec-11-enoyl  (cytosol)

121. cyclopropane fatty acid synthase (Phosphatidylethanolamine, n-C18:0), EC 2.1.1.79
   2 S-Adenosyl-L-methionine + phosphatidylethanolamine dioctadec-11-enoyl → 2 S-Adenosyl-homocysteine + 3 H+ + cyclopropane phosphatidylethanolamine dioctadec-11,12-cyclo-anoyl  (cytosol)

122. ribonucleoside-triphosphate reductase (CTP) (flavodoxin)
   CTP + flavodoxin (reduced) ⇌ H2O + dCTP + flavodoxin (oxidized)  (cytosol)

123. flavodoxin reductase (NADPH), EC 1.18.1.2
   NADPH + H+ + flavodoxin (oxidized) ⇌ NADP + flavodoxin (reduced)  (cytosol)

124. ribonucleoside-triphosphate reductase (ATP) (flavodoxin)
   ATP + flavodoxin (reduced) ⇌ H2O + dATP + flavodoxin (oxidized)  (cytosol)

125. rxn90003, EC 2.7.2.3
   H+ + dATP + 3-Phosphoglycerate ⇌ dADP + 1,3-Bisphospho-D-glycerate  (cytosol)

126. rxn90002, EC 2.7.2.3
   H+ + 3-Phosphoglycerate + dGTP ⇌ 1,3-Bisphospho-D-glycerate + dGDP  (cytosol)

127. mevalonate kinase (ctp), EC 2.7.1.36
   CTP + Mevalonic acid → CDP + 5-phosphomevalonate  (cytosol)

128. phosphopantothenate-cysteine ligase, EC 6.3.2.5
   CTP + L-Cysteine + 4-phosphopantothenate → Phosphate + H+ + CDP + (R)-4'-Phosphopantothenoyl-L-cysteine  (cytosol)

129. isoheptadecanoyl-phosphatidate cytidylyltransferase, EC 2.7.7.41
   CTP + 1,2-diisoheptadecanoyl-sn-glycerol 3-phosphate ⇌ PPi + CDP-1,2-diisoheptadecanoylglycerol  (cytosol)

130. isoheptadecanoyl-CDPdiacylglycerol-serine O-phosphatidyltransferase, EC 2.7.8.8
   L-Serine + CDP-1,2-diisoheptadecanoylglycerol → CMP + H+ + Diisoheptadecanoylphosphatidylserine  (cytosol)

131. isoheptadecanoyl-CDPdiacylglycerol:sn-glycerol-3-phosphate 3-phosphatidyltransferase, EC 2.7.8.5
   Glycerol-3-phosphate + CDP-1,2-diisoheptadecanoylglycerol → CMP + Diisoheptadecanoylphosphatidylglycerophosphate  (cytosol)

132. isoheptadecanoyl-Phosphatidylglycerophosphate phosphohydrolase, EC 3.1.3.27
   H2O + Diisoheptadecanoylphosphatidylglycerophosphate → Phosphate + H+ + Diisoheptadecanoylphosphatidylglycerol  (cytosol)

133. anteisoheptadecanoyl-phosphatidate cytidylyltransferase, EC 2.7.7.41
   CTP + 1,2-dianteisoheptadecanoyl-sn-glycerol 3-phosphate ⇌ PPi + CDP-1,2-dianteisoheptadecanoylglycerol  (cytosol)

134. anteisoheptadecanoyl-CDPdiacylglycerol-serine O-phosphatidyltransferase, EC 2.7.8.8
   L-Serine + CDP-1,2-dianteisoheptadecanoylglycerol → CMP + H+ + Dianteisoheptadecanoylphosphatidylserine  (cytosol)

135. anteisoheptadecanoyl-CDPdiacylglycerol:sn-glycerol-3-phosphate 3-phosphatidyltransferase, EC 2.7.8.5
   Glycerol-3-phosphate + CDP-1,2-dianteisoheptadecanoylglycerol → CMP + Dianteisoheptadecanoylphosphatidylglycerophosphate  (cytosol)

136. anteisoheptadecanoyl-Phosphatidylglycerophosphate phosphohydrolase, EC 3.1.3.27
   H2O + Dianteisoheptadecanoylphosphatidylglycerophosphate → Phosphate + H+ + Dianteisoheptadecanoylphosphatidylglycerol  (cytosol)

137. isotetradecanoyl-phosphatidate cytidylyltransferase, EC 2.7.7.41
   CTP + 1,2-diisotetradecanoyl-sn-glycerol 3-phosphate ⇌ PPi + CDP-1,2-diisotetradecanoylglycerol  (cytosol)

138. isotetradecanoyl-CDPdiacylglycerol-serine O-phosphatidyltransferase, EC 2.7.8.8
   L-Serine + CDP-1,2-diisotetradecanoylglycerol → CMP + H+ + Diisotetradecanoylphosphatidylserine  (cytosol)

139. isotetradecanoyl-CDPdiacylglycerol:sn-glycerol-3-phosphate 3-phosphatidyltransferase, EC 2.7.8.5
   Glycerol-3-phosphate + CDP-1,2-diisotetradecanoylglycerol → CMP + Diisotetradecanoylphosphatidylglycerophosphate  (cytosol)

140. isotetradecanoyl-Phosphatidylglycerophosphate phosphohydrolase, EC 3.1.3.27
   H2O + Diisotetradecanoylphosphatidylglycerophosphate → Phosphate + H+ + Diisotetradecanoylphosphatidylglycerol  (cytosol)

141. isopentadecanoyl-phosphatidate cytidylyltransferase, EC 2.7.7.41
   CTP + 1,2-diisopentadecanoyl-sn-glycerol 3-phosphate ⇌ PPi + CDP-1,2-diisopentadecanoylglycerol  (cytosol)

142. isopentadecanoyl-CDPdiacylglycerol-serine O-phosphatidyltransferase, EC 2.7.8.8
   L-Serine + CDP-1,2-diisopentadecanoylglycerol → CMP + H+ + Diisopentadecanoylphosphatidylserine  (cytosol)

143. isopentadecanoyl-CDPdiacylglycerol:sn-glycerol-3-phosphate 3-phosphatidyltransferase, EC 2.7.8.5
   Glycerol-3-phosphate + CDP-1,2-diisopentadecanoylglycerol → CMP + Diisopentadecanoylphosphatidylglycerophosphate  (cytosol)

144. isopentadecanoyl-Phosphatidylglycerophosphate phosphohydrolase, EC 3.1.3.27
   H2O + Diisopentadecanoylphosphatidylglycerophosphate → Phosphate + H+ + Diisopentadecanoylphosphatidylglycerol  (cytosol)

145. anteisopentadecanoyl-phosphatidate cytidylyltransferase, EC 2.7.7.41
   CTP + 1,2-dianteisopentadecanoyl-sn-glycerol 3-phosphate ⇌ PPi + CDP-1,2-dianteisopentadecanoylglycerol  (cytosol)

146. anteisopentadecanoyl-CDPdiacylglycerol-serine O-phosphatidyltransferase, EC 2.7.8.8
   L-Serine + CDP-1,2-dianteisopentadecanoylglycerol → CMP + H+ + Dianteisopentadecanoylphosphatidylserine  (cytosol)

147. anteisopentadecanoyl-CDPdiacylglycerol:sn-glycerol-3-phosphate 3-phosphatidyltransferase, EC 2.7.8.5
   Glycerol-3-phosphate + CDP-1,2-dianteisopentadecanoylglycerol → CMP + Dianteisopentadecanoylphosphatidylglycerophosphate  (cytosol)

148. anteisopentadecanoyl-Phosphatidylglycerophosphate phosphohydrolase, EC 3.1.3.27
   H2O + Dianteisopentadecanoylphosphatidylglycerophosphate → Phosphate + H+ + Dianteisopentadecanoylphosphatidylglycerol  (cytosol)

149. isohexadecanoyl-phosphatidate cytidylyltransferase, EC 2.7.7.41
   CTP + 1,2-diisohexadecanoyl-sn-glycerol 3-phosphate ⇌ PPi + CDP-1,2-diisohexadecanoylglycerol  (cytosol)

150. isohexadecanoyl-CDPdiacylglycerol-serine O-phosphatidyltransferase, EC 2.7.8.8
   L-Serine + CDP-1,2-diisohexadecanoylglycerol → CMP + H+ + Diisohexadecanoylphosphatidylserine  (cytosol)

151. isohexadecanoyl-CDPdiacylglycerol:sn-glycerol-3-phosphate 3-phosphatidyltransferase, EC 2.7.8.5
   Glycerol-3-phosphate + CDP-1,2-diisohexadecanoylglycerol → CMP + Diisohexadecanoylphosphatidylglycerophosphate  (cytosol)

152. isohexadecanoyl-Phosphatidylglycerophosphate phosphohydrolase, EC 3.1.3.27
   H2O + Diisohexadecanoylphosphatidylglycerophosphate → Phosphate + H+ + Diisohexadecanoylphosphatidylglycerol  (cytosol)

153. D-Glucose-6-phosphate ketol-isomerase, EC 5.3.1.9
   D-glucose-6-phosphate ⇌ D-fructose-6-phosphate  (cytosol)

154. D-Mannose-6-phosphate ketol-isomerase, EC 5.3.1.8
   D-mannose-6-phosphate ⇌ D-fructose-6-phosphate  (cytosol)

155. ATP:D-fructose 6-phosphotransferase, EC 2.7.1.1, 2.7.1.4
   ATP + D-Fructose → ADP + D-fructose-6-phosphate  (cytosol)

156. 6-Phospho-beta-D-glucosyl-(1,4)-D-gluxose glucohydrolase, EC 3.2.1.86
   H2O + cellobiose 6-phoshate → D-Glucose + D-glucose-6-phosphate  (cytosol)

157. Amylomaltase (maltohexaose), EC 2.4.1.25
   Maltose + Maltohexaose ⇌ D-Glucose + Maltoheptaose  (cytosol)

158. Glucokinase, EC 2.7.1.2
   ATP + D-Glucose → ADP + beta-D-Glucose 6-phosphate  (cytosol)

159. beta-glucosidase (methyl-alpha-D-glucoside), EC 3.2.1.21
   H2O + alpha-Methyl-D-glucoside ⇌ D-Glucose + Methanol  (cytosol)

160. beta-glucosidase, EC 3.2.1.21
   H2O + beta-Methylglucoside ⇌ D-Glucose + Methanol  (cytosol)

161. Protein-L-glutamate-O4-methyl-ester acylhydrolase, EC 3.1.1.61
   H2O + Protein glutamate methyl ester ⇌ H+ + Methanol + Protein glutamate  (cytosol)

162. S-Adenosyl-L-methionine:protein-L-glutamate O-methyltransferase, EC 2.1.1.80
   S-Adenosyl-L-methionine + Protein glutamate → S-Adenosyl-homocysteine + Protein glutamate methyl ester  (cytosol)

163. rxn11511, EC 3.5.-.-
   H2O + Fructoselysine 6-phosphate ⇌ L-Lysine + D-glucose-6-phosphate  (cytosol)

164. Lysyl-tRNA synthetase, EC 6.1.1.6
   ATP + L-Lysine + H+ + tRNA(Lys) → PPi + AMP + L-Lysine-tRNA (Lys)  (cytosol)

165. Glycerophosphodiester glycerophosphohydrolase, EC 3.1.4.46
   H2O + Glycerophosphodiester → Alcohol + Glycerol-3-phosphate  (cytosol)

166. thiol-containing-reductant:hydroperoxide oxidoreductase, EC 1.11.1.15
   H2O + Alcohol + R-S-S-R → 2 RSH + ROOH  (cytosol)

167. thiol-containing-reductant:hydroperoxide oxidoreductase, EC 1.11.1.15
   2 RSH + ROOH ⇌ H2O + ROH + R-S-S-R  (cytosol)

168. glycerol-3-phosphate acyltransferase (C12:0), EC 2.3.1.15
   Glycerol-3-phosphate + Dodecanoyl-ACP → ACP + 1-dodecanoyl-sn-glycerol 3-phosphate  (cytosol)

169. 1-tetradec-7-enoyl-sn-glycerol 3-phosphate O-acyltransferase (n-C14:1), EC 2.3.1.51
   Tetradecenoyl-ACP + 1-tetradec-7-enoyl-sn-glycerol 3-phosphate ⇌ ACP + 1,2-ditetradec-7-enoyl-sn-glycerol 3-phosphate  (cytosol)

170. 1-octadec-7-enoyl-sn-glycerol 3-phosphate O-acyltransferase (n-C18:1), EC 2.3.1.51
   Octadecenoyl-ACP + 1-octadec-11-enoyl-sn-glycerol 3-phosphate ⇌ ACP + 1,2-dioctadec-11-enoyl-sn-glycerol 3-phosphate  (cytosol)

171. glycerol-3-phosphate acyltransferase (C14:1), EC 2.3.1.15
   Glycerol-3-phosphate + Tetradecenoyl-ACP ⇌ ACP + 1-tetradec-7-enoyl-sn-glycerol 3-phosphate  (cytosol)